One subsystem of Physcomitrella_patens_SEED_model (dengxiao01/model_contorl), a genome-scale metabolic model of Physcomitrium patens: 10 reactions and 11 genes.
The model file names no subsystems; reactions are grouped by the subsystem or pathway that their identifiers have in BiGG, VMH, KEGG or MetaCyc, so a group may be only a fragment of its pathway.

1. 1 5 phospho D ribosyl ATP diphosphate phospho alpha D ribosyl transferase d0, EC 2.4.2.17
   ATP + PRPP -> PPi + H+ + Phosphoribosyl-ATP  (stroma_0)
   Genes: Phpat.022G000800.1

2. Phosphoribosyl-ATP pyrophosphohydrolase, EC 3.6.1.31
   H2O + Phosphoribosyl-ATP -> PPi + 2 H+ + Phosphoribosyl-AMP  (stroma_0)
   Genes: Phpat.019G040900.1

3. 1-(5-phospho-D-ribosyl)-AMP 1,6-hydrolase, EC 3.5.4.19
   H2O + Phosphoribosyl-AMP <-> phosphoribosylformiminoaicar-phosphate  (stroma_0)
   Genes: Phpat.019G040900.1

4. N 5 Phospho D ribosylformimino 5 amino 1 5 phospho D ribosyl 4 imidazolecarboxamide ketol isomerase d0, EC 5.3.1.16
   H+ + phosphoribosylformiminoaicar-phosphate <-> phosphoribulosylformimino-AICAR-phosphate  (stroma_0)
   Genes: Phpat.012G079700.1

5. Imidazole-glycerol-3-phosphate synthase, EC 2.4.2.-, 4.1.3.-, 4.3.2.10
   L-Glutamine + phosphoribulosylformimino-AICAR-phosphate -> L-Glutamate + 2 H+ + D-erythro-imidazol-glycerol-phosphate + AICAR  (stroma_0)
   Genes: Phpat.001G075200.1 or Phpat.001G075200.1

6. 5-Amino-2-oxopentanoate:2-oxoglutarate aminotransferase, EC 2.6.1.9
   2-Oxoglutarate + L-histidinol-phosphate <-> L-Glutamate + imidazole acetol-phosphate  (stroma_0)
   Genes: Phpat.019G032800.1

7. D-erythro-1-(Imidazol-4-yl)glycerol 3-phosphate hydro-lyase, EC 4.2.1.19
   D-erythro-imidazol-glycerol-phosphate -> H2O + imidazole acetol-phosphate  (stroma_0)
   Genes: Phpat.013G075700.1

8. L histidinol phosphate phosphatase d0, EC 3.1.3.15
   H2O + L-histidinol-phosphate <-> Phosphate + L-Histidinol  (stroma_0)
   Genes: Phpat.007G030800.1 or Phpat.011G073400.1 or Phpat.014G017500.1

9. L-Histidinol:NAD+ oxidoreductase, EC 1.1.1.23
   NAD + L-Histidinol <-> NADH + H+ + L-Histidinal  (stroma_0)
   Genes: Phpat.016G017600.1 or Phpat.025G010900.1

10. L-Histidinal:NAD+ oxidoreductase, EC 1.1.1.23
   H2O + NAD + L-Histidinal <-> NADH + 2 H+ + L-Histidine  (stroma_0)
   Genes: Phpat.016G017600.1 or Phpat.025G010900.1

Genes: Phpat.022G000800.1, Phpat.016G017600.1, Phpat.025G010900.1, Phpat.019G032800.1, Phpat.013G075700.1, Phpat.019G040900.1, Phpat.001G075200.1, Phpat.012G079700.1, Phpat.007G030800.1, Phpat.011G073400.1, Phpat.014G017500.1

Subsystem: Histidine metabolism